SRR9220657.asm1 (Gibbons-Lab/2021_microbiome_course_data): PEP-dependent transporter
Organism: an organism or community that the file does not name
5 reactions and 12 genes.
The model file names no subsystems; reactions are grouped by the subsystem or pathway that their identifiers have in BiGG, VMH, KEGG or MetaCyc, so a group may be only a fragment of its pathway.

1. CELLBpts_2
   Cellobiose [extracellular space] + 2 H+ [cytosol] + Phosphoenolpyruvate [cytosol] -> Cellobiose 6 phosphate C12H21O14P [cytosol] + Pyruvate [cytosol]
   Genes: k141_183_126 or (k141_183_126 and k141_183_127) or (k141_183_125 and k141_183_126 and k141_183_127)

2. DACHpts
   Diacetylchitobiose [extracellular space] + Phosphoenolpyruvate [cytosol] -> Diacetylchitobiose-6-phosphate [cytosol] + Pyruvate [cytosol]
   Genes: k141_183_125 and k141_183_126

3. GLCADpts
   Alpha D-glucose [extracellular space] + Phosphoenolpyruvate [cytosol] -> Alpha-D-glucose 6 phosphate [cytosol] + Pyruvate [cytosol]
   Genes: k141_117_49 or k141_89_19 or (k141_10_82 and k141_183_10) or (k141_10_82 and k141_89_19)

4. D-sorbitol transport via PEP:Pyr PTS (SBTpts)
   Phosphoenolpyruvate [cytosol] + D-Sorbitol [extracellular space] -> Pyruvate [cytosol] + D-Sorbitol 6-phosphate [cytosol]
   Genes: k141_10_83 or (k141_88_296 and k141_88_297) or (k141_88_296 and k141_88_297 and k141_88_298)

5. TGTpts
   Phosphoenolpyruvate [cytosol] + Tagatose [extracellular space] -> Pyruvate [cytosol] + D-Tagatose 6-phosphate [cytosol]
   Genes: k141_106_84

Genes: k141_183_126, k141_183_127, k141_183_125, k141_117_49, k141_89_19, k141_10_82, k141_183_10, k141_10_83, k141_88_296, k141_88_297, k141_88_298, k141_106_84